AGORA2 Escherichia coli 4 1 47FAA: Glutamate metabolism
Organism: Escherichia coli 4 1 47FAA
10 reactions and 17 genes.

1. glutamate racemase, EC 5.1.1.3
   D-Glutamate <=> L-glutamate  (cytosol)
   Genes: 1127356.4.4437.peg

2. 4-aminobutyrate transaminase, EC 2.6.1.19
   4-Aminobutanoate + 2-Oxoglutarate <=> L-glutamate + Succinic semialdehyde  (cytosol)
   Genes: HMPREF0986_01159 or HMPREF0986_01158 or HMPREF0986_04005

3. L-Alanine Transaminase, EC 2.6.1.2
   2-Oxoglutarate + L-alanine <=> L-glutamate + Pyruvate  (cytosol)
   Genes: 1127356.4.3853.peg

4. Glutamine Synthetase, EC 6.3.1.2
   ATP + L-glutamate + Ammonium => ADP + L-glutamine + H+ + phosphate  (cytosol)
   Genes: 1127356.4.4546_18.peg

5. glutaminase, EC 1.4.1.13, 1.4.7.1, 3.5.1.2, 3.5.1.38, 4.3.3.6, 6.3.4.2, 6.3.5.2, 6.3.5.4, 6.3.5.5
   L-glutamine + H2O => L-glutamate + Ammonium  (cytosol)
   Genes: 1127356.4.2421.peg or 1127356.4.277.peg

6. Glutamate Decarboxylase, EC 4.1.1.15
   L-glutamate + H+ => 4-Aminobutanoate + CO2  (cytosol)
   Genes: HMPREF0986_02254 or HMPREF0986_02253 or HMPREF0986_04124

7. L-Glutamate:NADP+ oxidoreductase (transaminating), EC 1.4.1.13
   2 L-glutamate + NADP+ <=> 2-Oxoglutarate + L-glutamine + H+ + NADPH  (cytosol)
   Genes: (HMPREF0986_01108 or HMPREF0986_02198) and HMPREF0986_02197

8. glutamate synthase (NADH2), EC 1.4.1.13
   2-Oxoglutarate + L-glutamine + H+ + NADH => 2 L-glutamate + NAD+  (cytosol)
   Genes: 1127356.4.2305_1.peg or 1127356.4.2306_2.peg

9. 1-pyrroline-5-carboxylate dehydrogenase, EC 1.5.1.12
   1-Pyrroline-5-carboxylate + 2 H2O + NAD+ => L-glutamate + H+ + NADH  (cytosol)
   Genes: HMPREF0986_01682

10. 1-pyrroline-5-carboxylate dehydrogenase, EC 1.5.1.12
   L-Glutamate 5-semialdehyde + H2O + NAD+ => L-glutamate + 2 H+ + NADH  (cytosol)
   Genes: HMPREF0986_01682